One subsystem of W296_S350.asm1 (Gibbons-Lab/2023_cdiff_venturelli), a genome-scale metabolic model of an organism or community that the file does not name: 5 reactions and 8 genes.
The model file names no subsystems; reactions are grouped by the subsystem or pathway that their identifiers have in BiGG, VMH, KEGG or MetaCyc, so a group may be only a fragment of its pathway.

- Ornithine → D-Ornithine in the cytosol. ORNR, encoded by W296_S350_k141_137_70 or W296_S350_k141_1_322 or W296_S350_k141_52_52.
- D-Ornithine → (2R,4S)-2,4-diaminopentanoate + H+ in the cytosol. O45AM, encoded by W296_S350_k141_137_67 and W296_S350_k141_137_68.
- (2R,4S)-2,4-diaminopentanoate + H2O + Nicotinamide adenine dinucleotide phosphate → 2-amino-4-oxopentanoate + Nicotinamide adenine dinucleotide phosphate - reduced + Ammonium in the cytosol. DOP1, encoded by W296_S350_k141_137_64.
- 2-amino-4-oxopentanoate + Coenzyme A → Acetyl-CoA + D-Alanine in the cytosol. A24T, encoded by W296_S350_k141_137_65 and W296_S350_k141_137_66.
- (2R,4S)-2,4-diaminopentanoate + H2O + Nicotinamide adenine dinucleotide → 2-amino-4-oxopentanoate + Nicotinamide adenine dinucleotide - reduced + Ammonium in the cytosol. DOP2, encoded by W296_S350_k141_137_64.

Subsystem: D-Arginine and D-ornithine metabolism